# Metabolic pathways - Paraprevotella clara (part 4 of 5)
KEGG pathway pclr01100
Organism: Paraprevotella clara (Prokaryotes > Bacteria > Bacteroidota > Paraprevotella)
Genes are placed on KEGG's reference pathway by orthology. The organism may not use every step.

[Further reactions]
D-Xylulose <=> D-Xylulose 5-phosphate. ATP + D-Xylulose <=> ADP + D-Xylulose 5-phosphate (R01639, EC 2.7.1.17). Catalysed by xylulokinase: PC1C4_05320.
N-Succinyl-2-L-amino-6-oxoheptanedioate <=> N-Succinyl-LL-2,6-diaminoheptanedioate. N-Succinyl-LL-2,6-diaminoheptanedioate + 2-Oxoglutarate <=> N-Succinyl-2-L-amino-6-oxoheptanedioate + L-Glutamate (R04475, EC 2.6.1.17). Catalysed by acetylornithine/N-succinyldiaminopimelate aminotransferase: argD.
Phenylacetic acid <=> Phenylacetyl-CoA. ATP + Phenylacetic acid + CoA <=> AMP + Diphosphate + Phenylacetyl-CoA (R02539, EC 6.2.1.30). Catalysed by phenylacetate-CoA ligase: PC1C4_25270.
L-Leucine <=> 4-Methyl-2-oxopentanoate. L-Leucine + 2-Oxoglutarate <=> 4-Methyl-2-oxopentanoate + L-Glutamate (R01090, EC 2.6.1.42). Catalysed by branched-chain amino acid aminotransferase: PC1C4_11370.
Oxaloacetate <=> Phosphoenolpyruvate. ATP + Oxaloacetate <=> ADP + Phosphoenolpyruvate + CO2 (R00341, EC 4.1.1.49). Catalysed by phosphoenolpyruvate carboxykinase (ATP): pckA (PC1C4_04850).
Oxaloacetate <=> L-Aspartate. L-Aspartate + 2-Oxoglutarate <=> Oxaloacetate + L-Glutamate (R00355, EC 2.6.1.1). Catalysed by aspartate aminotransferase: PC1C4_09680, PC1C4_19360.
Anthraniloyl-CoA <=> 2-Methylquinolin-4-ol. Anthraniloyl-CoA + 2 Malonyl-CoA <=> 2-Methylquinolin-4-ol + 3 CO2 + 3 CoA (R12049, EC 2.3.1.-). Catalysed by acyl carrier protein: acpP (PC1C4_05200), PC1C4_19760.
Indoleglycerol phosphate <=> Indole. Indoleglycerol phosphate <=> Indole + D-Glyceraldehyde 3-phosphate (R02340, EC 4.2.1.20). Catalysed by tryptophan synthase alpha chain: trpA; tryptophan synthase beta chain: trpB; tryptophan synthase beta chain: PC1C4_12250.
D-4'-Phosphopantothenate <=> (R)-4'-Phosphopantothenoyl-L-cysteine. CTP + D-4'-Phosphopantothenate + L-Cysteine <=> CMP + Diphosphate + (R)-4'-Phosphopantothenoyl-L-cysteine (R04231, EC 6.3.2.5). Catalysed by phosphopantothenoylcysteine decarboxylase / phosphopantothenate---cysteine ligase: PC1C4_18340.
(R)-4'-Phosphopantothenoyl-L-cysteine <=> Pantetheine 4'-phosphate. (R)-4'-Phosphopantothenoyl-L-cysteine <=> Pantetheine 4'-phosphate + CO2 (R03269, EC 4.1.1.36). Catalysed by phosphopantothenoylcysteine decarboxylase / phosphopantothenate---cysteine ligase: PC1C4_18340.
Pantetheine 4'-phosphate <=> Dephospho-CoA. ATP + Pantetheine 4'-phosphate <=> Diphosphate + Dephospho-CoA (R03035, EC 2.7.7.3). Catalysed by pantetheine-phosphate adenylyltransferase: coaD (PC1C4_08780).
L-2-Amino-6-oxoheptanedioate <=> meso-2,6-Diaminoheptanedioate. meso-2,6-Diaminoheptanedioate + NADP+ + H2O <=> L-2-Amino-6-oxoheptanedioate + Ammonia + NADPH + H+ (R02755, EC 1.4.1.16). Catalysed by diaminopimelate dehydrogenase: PC1C4_06600.
Acetate <=> Acetyl-CoA. ATP + Acetate + CoA <=> AMP + Diphosphate + Acetyl-CoA (R00235, EC 6.2.1.1). Catalysed by acetyl-CoA synthetase: PC1C4_17000.
5,10-Methylenetetrahydrofolate <=> 5-Methyltetrahydrofolate. 5-Methyltetrahydrofolate + NAD+ <=> 5,10-Methylenetetrahydrofolate + NADH + H+ (R07168, EC 1.5.1.54). Catalysed by methylenetetrahydrofolate reductase (NADH): PC1C4_09990.
4-Phospho-D-erythronate <=> 2-Oxo-3-hydroxy-4-phosphobutanoate. 4-Phospho-D-erythronate + NAD+ <=> 2-Oxo-3-hydroxy-4-phosphobutanoate + NADH + H+ (R04210, EC 1.1.1.290). Catalysed by erythronate-4-phosphate dehydrogenase: pdxB (PC1C4_05190).
2-Oxo-3-hydroxy-4-phosphobutanoate <=> O-Phospho-4-hydroxy-L-threonine. O-Phospho-4-hydroxy-L-threonine + 2-Oxoglutarate <=> 2-Oxo-3-hydroxy-4-phosphobutanoate + L-Glutamate (R05085, EC 2.6.1.52). Catalysed by phosphoserine aminotransferase: serC.
3-Amino-2-oxopropyl phosphate <=> Pyridoxine phosphate. 3-Amino-2-oxopropyl phosphate + 1-Deoxy-D-xylulose 5-phosphate <=> Pyridoxine phosphate + Orthophosphate + 2 H2O (R05838, EC 2.6.99.2). Catalysed by pyridoxine 5-phosphate synthase: pdxJ (PC1C4_01360).
Thiamin monophosphate <=> Thiamine. Thiamin monophosphate + H2O <=> Thiamine + Orthophosphate (R02135, EC 3.1.3.1, 3.1.3.100). Catalysed by alkaline phosphatase: PC1C4_08640; ribosome biogenesis GTPase / thiamine phosphate phosphatase: rsgA (PC1C4_10210).
Thiamine <=> Thiamin diphosphate. ATP + Thiamine <=> AMP + Thiamin diphosphate (R00619, EC 2.7.6.2). Catalysed by thiamine pyrophosphokinase: PC1C4_08190.
ADP-glucose <=> Amylose. ADP-glucose + Amylose <=> ADP + Amylose (R02421, EC 2.4.1.21). Catalysed by starch synthase: PC1C4_27020.
Amylose <=> Starch (R02110, EC 2.4.1.18). Catalysed by 1,4-alpha-glucan branching enzyme: PC1C4_21870.
L-Threonine <=> 2-Oxobutanoate. L-Threonine <=> 2-Oxobutanoate + Ammonia (R00996, EC 4.3.1.19). Catalysed by threonine dehydratase: PC1C4_23150.
Ammonia <=> L-Glutamine. ATP + L-Glutamate + Ammonia <=> ADP + Orthophosphate + L-Glutamine (R00253, EC 6.3.1.2). Catalysed by glutamine synthetase: PC1C4_12940, PC1C4_24500.
(2R)-3-Sulfolactate <=> 3-Sulfopyruvate. (2R)-3-Sulfolactate + NAD+ <=> 3-Sulfopyruvate + NADH + H+ (R07136, EC 1.1.1.37). Catalysed by malate dehydrogenase: PC1C4_02770.
N-Acetylornithine <=> L-Ornithine. N-Acetylornithine + H2O <=> Acetate + L-Ornithine (R00669, EC 3.5.1.16). Catalysed by acetylornithine deacetylase: PC1C4_08500.
Sedoheptulose 7-phosphate <=> D-glycero-beta-D-manno-Heptose 7-phosphate (R05645, EC 5.3.1.28). Catalysed by D-sedoheptulose 7-phosphate isomerase: gmhA.
D-glycero-beta-D-manno-Heptose 1,7-bisphosphate <=> D-glycero-beta-D-manno-Heptose 1-phosphate. D-glycero-beta-D-manno-Heptose 1,7-bisphosphate + H2O <=> D-glycero-beta-D-manno-Heptose 1-phosphate + Orthophosphate (R05647, EC 3.1.3.82). Catalysed by D-glycero-D-manno-heptose 1,7-bisphosphate phosphatase: gmhB.
L-Tyrosine <=> 3-(4-Hydroxyphenyl)pyruvate. L-Tyrosine + 2-Oxoglutarate <=> 3-(4-Hydroxyphenyl)pyruvate + L-Glutamate (R00734, EC 2.6.1.1, 2.6.1.9). Catalysed by aspartate aminotransferase: PC1C4_09680, PC1C4_19360; histidinol-phosphate aminotransferase: hisC.
O-Phospho-L-homoserine <=> L-Threonine. O-Phospho-L-homoserine + H2O <=> L-Threonine + Orthophosphate (R01466, EC 4.2.3.1). Catalysed by threonine synthase: PC1C4_11890.
Pantothenate <=> D-4'-Phosphopantothenate. ATP + Pantothenate <=> ADP + D-4'-Phosphopantothenate (R03018, EC 2.7.1.33). Catalysed by type III pantothenate kinase: coaX (PC1C4_13620).
Palmitoyl-CoA <=> 3-Dehydrosphinganine. Palmitoyl-CoA + L-Serine <=> 3-Dehydrosphinganine + CoA + CO2 (R01281, EC 2.3.1.50). Catalysed by serine palmitoyltransferase: PC1C4_22750.
L-Ribulose 5-phosphate <=> D-Xylulose 5-phosphate (R05850, EC 5.1.3.4). Catalysed by L-ribulose-5-phosphate 4-epimerase: araD (PC1C4_19900).
L-Serine <=> Pyruvate. L-Serine <=> Pyruvate + Ammonia (R00220, EC 4.3.1.17, 4.3.1.19). Catalysed by L-serine dehydratase: PC1C4_15920; threonine dehydratase: PC1C4_23150.
8-Amino-7-(carboxyamino)nonanoate <=> Dethiobiotin. 8-Amino-7-(carboxyamino)nonanoate + ATP <=> Dethiobiotin + ADP + Orthophosphate (R12934, EC 6.3.3.3). Catalysed by dethiobiotin synthetase: bioD.
1D-myo-Inositol 3-phosphate <=> myo-Inositol. 1D-myo-Inositol 3-phosphate + H2O <=> myo-Inositol + Orthophosphate (R01187, EC 3.1.3.25). Catalysed by myo-inositol-1(or 4)-monophosphatase: PC1C4_21850.
L-Arginine <=> Agmatine. L-Arginine <=> Agmatine + CO2 (R00566, EC 4.1.1.19). Catalysed by arginine decarboxylase: speA (PC1C4_09090).
Sulfate <=> Adenylyl sulfate. ATP + Sulfate <=> Diphosphate + Adenylyl sulfate (R00529, EC 2.7.7.4). Catalysed by sulfate adenylyltransferase subunit 1: cysN (PC1C4_25050); sulfate adenylyltransferase subunit 2: cysD (PC1C4_25060).
Adenylyl sulfate <=> 3'-Phosphoadenylyl sulfate. ATP + Adenylyl sulfate <=> ADP + 3'-Phosphoadenylyl sulfate (R00509, EC 2.7.1.25). Catalysed by adenylylsulfate kinase: cysC (PC1C4_25070).
1-Acyl-sn-glycerol 3-phosphate <=> Phosphatidate. Phosphatidate + CoA <=> 1-Acyl-sn-glycerol 3-phosphate + Acyl-CoA (R02241, EC 2.3.1.51). Catalysed by 1-acyl-sn-glycerol-3-phosphate acyltransferase: PC1C4_15470.
(S)-1-Pyrroline-5-carboxylate <=> L-Proline. L-Proline + NAD+ <=> (S)-1-Pyrroline-5-carboxylate + NADH + H+ (R01248, EC 1.5.1.2). Catalysed by pyrroline-5-carboxylate reductase: proC.
alpha-D-Glucose 6-phosphate <=> D-Glucose 1-phosphate. D-Glucose 1-phosphate <=> alpha-D-Glucose 6-phosphate (R00959, EC 5.4.2.2). Catalysed by phosphoglucomutase: PC1C4_24850.
L-Arogenate <=> L-Phenylalanine. L-Arogenate <=> L-Phenylalanine + H2O + CO2 (R00691, EC 4.2.1.51). Catalysed by prephenate dehydratase: PC1C4_12130.
Hexadecanoic acid <=> Palmitoyl-CoA. ATP + Hexadecanoic acid + CoA <=> AMP + Palmitoyl-CoA + Diphosphate (R01280, EC 6.2.1.3). Catalysed by long-chain-fatty-acid---CoA ligase: PC1C4_08510, PC1C4_18540, PC1C4_25950.
Ubiquinone + NADH + H+ => Ubiquinol + NAD+. Ubiquinone + NADH + H+ + 4 H+ <=> Ubiquinol + NAD+ + 4 H+ (R11945, EC 7.1.1.2). Catalysed by NADH-quinone oxidoreductase subunit A: nuoA (PC1C4_06890); NADH-quinone oxidoreductase subunit B: nuoB (PC1C4_06880); NADH-quinone oxidoreductase subunit H: nuoH (PC1C4_06860); NADH-quinone oxidoreductase subunit I: nuoI (PC1C4_06850); NADH-quinone oxidoreductase subunit J: PC1C4_06840; NADH-quinone oxidoreductase subunit K: nuoK (PC1C4_06830); NADH-quinone oxidoreductase subunit L: PC1C4_06820; NADH-quinone oxidoreductase subunit M: PC1C4_06810; NADH-quinone oxidoreductase subunit N: nuoN (PC1C4_06800); NADH-quinone oxidoreductase subunit C/D: nuoC (PC1C4_06870).
D-Ribose 5-phosphate <=> 5-Phospho-alpha-D-ribose 1-diphosphate. ATP + D-Ribose 5-phosphate <=> AMP + 5-Phospho-alpha-D-ribose 1-diphosphate (R01049, EC 2.7.6.1). Catalysed by ribose-phosphate pyrophosphokinase: PC1C4_20790.
Malonyl-[acyl-carrier protein] + Hexadecanoyl-[acp] <=> 3-Oxostearoyl-[acp]. Hexadecanoyl-[acp] + Malonyl-[acyl-carrier protein] <=> 3-Oxostearoyl-[acp] + Acyl-carrier protein + CO2 (R07762, EC 2.3.1.179, 2.3.1.41). Catalysed by 3-oxoacyl-[acyl-carrier-protein] synthase I: fabB; 3-oxoacyl-[acyl-carrier-protein] synthase II: PC1C4_05210.
3-Oxostearoyl-[acp] <=> (3R)-3-Hydroxyoctadecanoyl-[acyl-carrier protein]. 3-Oxostearoyl-[acp] + NADPH + H+ <=> (3R)-3-Hydroxyoctadecanoyl-[acyl-carrier protein] + NADP+ (R07763, EC 1.1.1.100). Catalysed by 3-oxoacyl-[acyl-carrier protein] reductase: PC1C4_05550, PC1C4_19800.
(2E)-Octadecenoyl-[acp] <=> Octadecanoyl-[acyl-carrier protein]. (2E)-Octadecenoyl-[acp] + NADH + H+ <=> Octadecanoyl-[acyl-carrier protein] + NAD+ (R07765, EC 1.3.1.9). Catalysed by enoyl-[acyl-carrier protein] reductase I: PC1C4_19630; enoyl-[acyl-carrier protein] reductase II: PC1C4_24950.
Retinol <=> Retinal. Retinol + NAD+ <=> Retinal + NADH + H+ (R02124, EC 1.1.1.1). Catalysed by alcohol dehydrogenase: PC1C4_24740.
Propanoyl-CoA <=> Propanoyl phosphate. Propanoyl-CoA + Orthophosphate <=> Propanoyl phosphate + CoA (R00921, EC 2.3.1.8). Catalysed by phosphate acetyltransferase: PC1C4_12520.
L-Glutamate <=> L-Glutamine. L-Glutamine + H2O <=> L-Glutamate + Ammonia (R00256, EC 6.3.5.5). Catalysed by carbamoyl-phosphate synthase large subunit: PC1C4_25090, PC1C4_25750; carbamoyl-phosphate synthase small subunit: carA.
2-Oxoglutaramate <=> 2-Oxoglutarate. 2-Oxoglutaramate + H2O <=> 2-Oxoglutarate + Ammonia (R00269, EC 3.5.1.3). Catalysed by omega-amidase: yafV (PC1C4_25310).
L-Glutamate <=> D-Glutamate (R00260, EC 5.1.1.3). Catalysed by glutamate racemase: murI (PC1C4_03630).
2-Oxoglutarate <=> L-Glutamate. 2 L-Glutamate + NADP+ <=> L-Glutamine + 2-Oxoglutarate + NADPH + H+ (R00114, EC 1.4.1.13). Catalysed by glutamate synthase (NADPH) large chain: PC1C4_13440; glutamate synthase (NADPH) small chain: PC1C4_13430, PC1C4_27430.
(4R)-4-Hydroxy-2-oxoglutarate <=> L-erythro-4-Hydroxyglutamate. L-erythro-4-Hydroxyglutamate + 2-Oxoglutarate <=> (4R)-4-Hydroxy-2-oxoglutarate + L-Glutamate (R05052, EC 2.6.1.1). Catalysed by aspartate aminotransferase: PC1C4_09680, PC1C4_19360.
Acetate <=> Acetyl adenylate. ATP + Acetate <=> Diphosphate + Acetyl adenylate (R00316, EC 6.2.1.1). Catalysed by acetyl-CoA synthetase: PC1C4_17000.
Acetyl adenylate <=> Acetyl-CoA. Acetyl adenylate + CoA <=> AMP + Acetyl-CoA (R00236, EC 6.2.1.1). Catalysed by acetyl-CoA synthetase: PC1C4_17000.
Acetaldehyde <=> Phosphonoacetaldehyde. Phosphonoacetaldehyde + H2O <=> Acetaldehyde + Orthophosphate (R00747, EC 3.11.1.1). Catalysed by phosphonoacetaldehyde hydrolase: phnX (PC1C4_25720).
alpha-D-Ribose 1,2-cyclic phosphate 5-phosphate <=> D-Ribose 1,5-bisphosphate. alpha-D-Ribose 1,2-cyclic phosphate 5-phosphate + H2O <=> D-Ribose 1,5-bisphosphate (R10205, EC 3.1.4.55). Catalysed by phosphoribosyl 1,2-cyclic phosphate phosphodiesterase: PC1C4_24270.
Pyruvate <=> Acetyl-CoA. Acetyl-CoA + Formate <=> CoA + Pyruvate (R00212, EC 2.3.1.54). Catalysed by formate C-acetyltransferase: PC1C4_15110.
Pyruvate <=> L-Cysteine. L-Cysteine + H2O <=> Hydrogen sulfide + Pyruvate + Ammonia (R00782, EC 4.4.1.13). Catalysed by cysteine-S-conjugate beta-lyase: PC1C4_25210.
L-Cystine <=> Thiocysteine. L-Cystine + H2O <=> Pyruvate + Ammonia + Thiocysteine (R02408, EC 4.4.1.13). Catalysed by cysteine-S-conjugate beta-lyase: PC1C4_25210.
L-Cysteate <=> 3-Sulfopyruvate. L-Cysteate + 2-Oxoglutarate <=> 3-Sulfopyruvate + L-Glutamate (R02433, EC 2.6.1.1). Catalysed by aspartate aminotransferase: PC1C4_09680, PC1C4_19360.
D-Alanine <=> D-Alanyl-D-alanine. ATP + 2 D-Alanine <=> ADP + Orthophosphate + D-Alanyl-D-alanine (R01150, EC 6.3.2.4). Catalysed by D-alanine-D-alanine ligase: ddl (PC1C4_12410).
3-Sulfinylpyruvate <=> 3-Sulfino-L-alanine. 3-Sulfino-L-alanine + 2-Oxoglutarate <=> 3-Sulfinylpyruvate + L-Glutamate (R02619, EC 2.6.1.1). Catalysed by aspartate aminotransferase: PC1C4_09680, PC1C4_19360.
Mercaptopyruvate <=> L-Cysteine. L-Cysteine + 2-Oxoglutarate <=> Mercaptopyruvate + Glutamate (R00896, EC 2.6.1.1). Catalysed by aspartate aminotransferase: PC1C4_09680, PC1C4_19360.
Phosphoenolpyruvate <=> Pyruvate. Nucleoside triphosphate + Pyruvate <=> NDP + Phosphoenolpyruvate (R02320, EC 2.7.1.40). Catalysed by pyruvate kinase: PC1C4_03290.
Oxaloacetate <=> L-Aspartate. L-Aspartate + H2O + Oxygen <=> Oxaloacetate + Ammonia + Hydrogen peroxide (R00357, EC 1.4.3.16). Catalysed by L-aspartate oxidase: PC1C4_06930.
Oxaloacetate <=> Pyruvate. Oxaloacetate + 2 Sodium cation <=> Pyruvate + CO2 + 2 Sodium cation (R12212, EC 7.2.4.2). Catalysed by oxaloacetate decarboxylase (Na+ extruding) subunit gamma: PC1C4_00060; carboxybiotin decarboxylase: PC1C4_00080, PC1C4_11330.
L-Threonine O-3-phosphate <=> D-1-Aminopropan-2-ol O-phosphate. L-Threonine O-3-phosphate <=> D-1-Aminopropan-2-ol O-phosphate + CO2 (R06530, EC 4.1.1.81). Catalysed by threonine-phosphate decarboxylase: PC1C4_11940.
Glyoxylate <=> Glycolate. Glycolate + NAD+ <=> Glyoxylate + NADH + H+ (R00717, EC 1.1.1.29). Catalysed by glycerate dehydrogenase: PC1C4_23500.
Mandelonitrile <=> Prunasin. Prunasin + H2O <=> Mandelonitrile + D-Glucose (R02558, EC 3.2.1.21). Catalysed by beta-glucosidase: PC1C4_04340, PC1C4_12830, PC1C4_29720, PC1C4_29730, PC1C4_29760.
Prunasin <=> Amygdalin. Prunasin + D-Glucose <=> Amygdalin + H2O (R02985, EC 3.2.1.21). Catalysed by beta-glucosidase: PC1C4_04340, PC1C4_12830, PC1C4_29720, PC1C4_29730, PC1C4_29760.
Isoquercitrin <=> Rutin. Rutin + H2O <=> Isoquercitrin + beta-L-Rhamnose (R13063, EC 3.2.1.40). Catalysed by alpha-L-rhamnosidase: PC1C4_08680.
Quercetin <=> Isoquercitrin. Isoquercitrin + H2O <=> Quercetin + beta-D-Glucose (R13065, EC 3.2.1.21). Catalysed by beta-glucosidase: PC1C4_04340, PC1C4_12830, PC1C4_29720, PC1C4_29730, PC1C4_29760.
D-Fructose 6-phosphate <=> D-Fructose 1,6-bisphosphate. Diphosphate + D-Fructose 6-phosphate <=> Orthophosphate + D-Fructose 1,6-bisphosphate (R00764, EC 2.7.1.90). Catalysed by diphosphate-dependent phosphofructokinase: pfp (PC1C4_21340).
GTP <=> Guanosine 3'-diphosphate 5'-triphosphate. ATP + GTP <=> AMP + Guanosine 3'-diphosphate 5'-triphosphate (R00429, EC 2.7.6.5). Catalysed by GTP diphosphokinase / guanosine-3',5'-bis(diphosphate) 3'-diphosphatase: PC1C4_10650, PC1C4_18440.
Guanosine 3'-diphosphate 5'-triphosphate <=> Guanosine 3',5'-bis(diphosphate). Guanosine 3'-diphosphate 5'-triphosphate + H2O <=> Guanosine 3',5'-bis(diphosphate) + Orthophosphate (R03409, EC 3.6.1.11, 3.6.1.40). Catalysed by exopolyphosphatase / guanosine-5'-triphosphate,3'-diphosphate pyrophosphatase: PC1C4_20720.
Guanosine 3',5'-bis(diphosphate) <=> GDP. Guanosine 3',5'-bis(diphosphate) + H2O <=> GDP + Diphosphate (R00336, EC 3.1.7.2). Catalysed by GTP diphosphokinase / guanosine-3',5'-bis(diphosphate) 3'-diphosphatase: PC1C4_10650, PC1C4_18440.
GDP <=> GTP. GTP + Pyruvate <=> GDP + Phosphoenolpyruvate (R00430, EC 2.7.1.40). Catalysed by pyruvate kinase: PC1C4_03290.
Guanine <=> GMP. GMP + Diphosphate <=> Guanine + 5-Phospho-alpha-D-ribose 1-diphosphate (R01229, EC 2.4.2.22, 2.4.2.8). Catalysed by hypoxanthine phosphoribosyltransferase: PC1C4_29240; xanthine phosphoribosyltransferase: xpt (PC1C4_15670).
Xanthine <=> Xanthosine 5'-phosphate. Xanthosine 5'-phosphate + Diphosphate <=> Xanthine + 5-Phospho-alpha-D-ribose 1-diphosphate (R02142, EC 2.4.2.22, 2.4.2.8). Catalysed by hypoxanthine phosphoribosyltransferase: PC1C4_29240; xanthine phosphoribosyltransferase: xpt.
Xanthosine 5'-phosphate <=> Xanthosine. Xanthosine 5'-phosphate + H2O <=> Xanthosine + Orthophosphate (R02719, EC 3.1.3.5). Catalysed by 5'-nucleotidase: PC1C4_09600; 5'/3'-nucleotidase: surE.
Xanthosine <=> Xanthine. Xanthosine + Orthophosphate <=> Xanthine + alpha-D-Ribose 1-phosphate (R02297, EC 2.4.2.1). Catalysed by purine-nucleoside phosphorylase: PC1C4_05690.
dGTP <=> dGMP. dGTP + H2O <=> dGMP + Diphosphate (R01855, EC 3.6.1.-). Catalysed by XTP/dITP diphosphohydrolase: PC1C4_07050.
dGTP <=> Deoxyguanosine. dGTP + H2O <=> Deoxyguanosine + Triphosphate (R01856, EC 3.1.5.1). Catalysed by dGTPase: PC1C4_08450.
Deoxyguanosine <=> dGMP. dGMP + H2O <=> Deoxyguanosine + Orthophosphate (R01968, EC 3.1.3.5). Catalysed by 5'-nucleotidase: PC1C4_09600; 5'/3'-nucleotidase: surE.
Deoxyguanosine <=> Guanine. Deoxyguanosine + Orthophosphate <=> Guanine + 2-Deoxy-D-ribose 1-phosphate (R01969, EC 2.4.2.1). Catalysed by purine-nucleoside phosphorylase: PC1C4_05690.
GTP <=> dGTP. GTP + Formate <=> dGTP + CO2 + H2O (R11633, EC 1.1.98.6). Catalysed by ribonucleoside-triphosphate reductase (formate): PC1C4_04790.
Dihydrofolate <=> Folate. Dihydrofolate + NAD+ <=> Folate + NADH + H+ (R02235, EC 1.5.1.3). Catalysed by dihydrofolate reductase: PC1C4_11010.
Folate <=> Tetrahydrofolate. Tetrahydrofolate + 2 NAD+ <=> Folate + 2 NADH + 2 H+ (R00937, EC 1.5.1.3). Catalysed by dihydrofolate reductase: PC1C4_11010.
Folinic acid <=> 5,10-Methenyltetrahydrofolate. ATP + Folinic acid + H+ <=> ADP + Orthophosphate + 5,10-Methenyltetrahydrofolate (R02301, EC 6.3.3.2). Catalysed by 5-formyltetrahydrofolate cyclo-ligase: PC1C4_16750.
Tetrahydrofolate <=> 10-Formyltetrahydrofolate. L-Methionyl-tRNA + 10-Formyltetrahydrofolate <=> Tetrahydrofolate + N-Formylmethionyl-tRNA (R03940, EC 2.1.2.9). Catalysed by methionyl-tRNA formyltransferase: fmt (PC1C4_23380).
Folate <=> Tetrahydrofolate. Tetrahydrofolate + 2 NADP+ <=> Folate + 2 NADPH + 2 H+ (R00940, EC 1.5.1.3). Catalysed by dihydrofolate reductase: PC1C4_11010.
Dihydrofolate <=> Folate. Dihydrofolate + NADP+ <=> Folate + NADPH + H+ (R02236, EC 1.5.1.3). Catalysed by dihydrofolate reductase: PC1C4_11010.
L-Methionine <=> Methanethiol. O-Acetyl-L-homoserine + Methanethiol <=> L-Methionine + Acetate (R00651, EC 2.5.1.49). Catalysed by O-acetylhomoserine (thiol)-lyase: PC1C4_01150, PC1C4_02170.
AMP <=> Adenine. AMP + H2O <=> Adenine + D-Ribose 5-phosphate (R00182, EC 3.2.2.4). Catalysed by AMP nucleosidase: PC1C4_24380.
Adenosine <=> Adenine. Adenosine + Orthophosphate <=> Adenine + alpha-D-Ribose 1-phosphate (R01561, EC 2.4.2.1). Catalysed by purine-nucleoside phosphorylase: PC1C4_05690; purine-nucleoside/S-methyl-5'-thioadenosine phosphorylase / adenosine deaminase: PC1C4_29210.
AMP <=> Adenine. AMP + Diphosphate <=> Adenine + 5-Phospho-alpha-D-ribose 1-diphosphate (R00190, EC 2.4.2.7). Catalysed by adenine phosphoribosyltransferase: apt (PC1C4_07340).
dATP <=> dADP. dATP + Pyruvate <=> dADP + Phosphoenolpyruvate (R01138, EC 2.7.1.40). Catalysed by pyruvate kinase: PC1C4_03290.
dADP <=> dAMP. ATP + dAMP <=> ADP + dADP (R01547, EC 2.7.4.3). Catalysed by adenylate kinase: adk.
dAMP <=> Deoxyadenosine. dAMP + H2O <=> Deoxyadenosine + Orthophosphate (R02088, EC 3.1.3.5). Catalysed by 5'-nucleotidase: PC1C4_09600; 5'/3'-nucleotidase: surE.
Deoxyadenosine <=> Adenine. Deoxyadenosine + Orthophosphate <=> Adenine + 2-Deoxy-D-ribose 1-phosphate (R02557, EC 2.4.2.1). Catalysed by purine-nucleoside phosphorylase: PC1C4_05690.
ATP <=> dATP. ATP + Formate <=> dATP + CO2 + H2O (R11634, EC 1.1.98.6). Catalysed by ribonucleoside-triphosphate reductase (formate): PC1C4_04790.
L-Methionine <=> L-Methionine S-oxide. L-Methionine + Thioredoxin disulfide + H2O <=> L-Methionine S-oxide + Thioredoxin (R02025, EC 1.8.4.14). Catalysed by L-methionine (R)-S-oxide reductase: PC1C4_27610.
Cob(I)yrinate a,c diamide <=> Adenosyl cobyrinate a,c diamide. Cob(I)yrinate a,c diamide + ATP <=> Adenosyl cobyrinate a,c diamide + Triphosphate (R05220, EC 2.5.1.17). Catalysed by cob(I)alamin adenosyltransferase: PC1C4_02940.
1-(5'-Phosphoribosyl)-5-amino-4-imidazolecarboxamide <=> 5-Amino-4-imidazolecarboxyamide. 1-(5'-Phosphoribosyl)-5-amino-4-imidazolecarboxamide + Diphosphate <=> 5-Amino-4-imidazolecarboxyamide + 5-Phospho-alpha-D-ribose 1-diphosphate (R04378, EC 2.4.2.7). Catalysed by adenine phosphoribosyltransferase: apt.
Hypoxanthine <=> Deoxyinosine. Deoxyinosine + Orthophosphate <=> Hypoxanthine + 2-Deoxy-D-ribose 1-phosphate (R02748, EC 2.4.2.1). Catalysed by purine-nucleoside phosphorylase: PC1C4_05690.
IMP <=> Hypoxanthine. IMP + Diphosphate <=> Hypoxanthine + 5-Phospho-alpha-D-ribose 1-diphosphate (R01132, EC 2.4.2.8). Catalysed by hypoxanthine phosphoribosyltransferase: PC1C4_29240.
Dimethylallyl diphosphate <=> tRNA containing 6-isopentenyladenosine. Dimethylallyl diphosphate + tRNA adenine <=> Diphosphate + tRNA containing 6-isopentenyladenosine (R01122, EC 2.5.1.75). Catalysed by tRNA dimethylallyltransferase: miaA2 (PC1C4_27090), miaA1 (PC1C4_29620).
2-Oxobutanoate <=> Propanoyl-CoA. 2-Oxobutanoate + CoA <=> Propanoyl-CoA + Formate (R06987, EC 2.3.1.54). Catalysed by formate C-acetyltransferase: PC1C4_15110.
alpha-D-Glucose <=> D-Fructose (R00878, EC 5.3.1.5). Catalysed by xylose isomerase: xylA (PC1C4_05330).
D-Fructose <=> D-Fructose 6-phosphate. ATP + D-Fructose <=> ADP + D-Fructose 6-phosphate (R00760, EC 2.7.1.4). Catalysed by fructokinase: PC1C4_01400, PC1C4_07770.
D-Fructose 1-phosphate <=> Glycerone phosphate. D-Fructose 1-phosphate <=> Glycerone phosphate + D-Glyceraldehyde (R02568, EC 4.1.2.13). Catalysed by fructose-bisphosphate aldolase, class II: PC1C4_29270.
alpha-D-Glucose <=> beta-D-Glucose (R01602, EC 5.1.3.3). Catalysed by aldose 1-epimerase: PC1C4_15190, PC1C4_19930, PC1C4_19960.
beta-D-Glucose <=> beta-D-Glucose 6-phosphate. ATP + beta-D-Glucose <=> ADP + beta-D-Glucose 6-phosphate (R01600, EC 2.7.1.2). Catalysed by glucokinase: PC1C4_23310.
CTP <=> CMP. CTP + H2O <=> CMP + Diphosphate (R00515, EC 3.6.1.-). Catalysed by nucleoside triphosphate pyrophosphatase: PC1C4_15890.
CMP <=> Cytidine. CMP + H2O <=> Cytidine + Orthophosphate (R00511, EC 3.1.3.5). Catalysed by 5'-nucleotidase: PC1C4_09600; 5'/3'-nucleotidase: surE.
Cytidine <=> Uridine. Cytidine + H2O <=> Uridine + Ammonia (R01878, EC 3.5.4.5). Catalysed by cytidine deaminase: PC1C4_20010.
CMP <=> Cytidine. ATP + Cytidine <=> ADP + CMP (R00513, EC 2.7.1.48). Catalysed by uridine kinase: PC1C4_05950, udk (PC1C4_16190).
CMP <=> Cytidine. UTP + Cytidine <=> UDP + CMP (R00516). Catalysed by uridine kinase: PC1C4_05950, udk.
CMP <=> Cytidine. GTP + Cytidine <=> GDP + CMP (R00517, EC 2.7.1.48). Catalysed by uridine kinase: PC1C4_05950, udk.
CMP <=> Cytidine. dATP + Cytidine <=> dADP + CMP (R01548). Catalysed by uridine kinase: PC1C4_05950, udk.
CMP <=> Cytidine. dGTP + Cytidine <=> dGDP + CMP (R02091). Catalysed by uridine kinase: PC1C4_05950, udk.
CMP <=> Cytidine. dCTP + Cytidine <=> dCDP + CMP (R02371). Catalysed by uridine kinase: PC1C4_05950, udk.
CMP <=> Cytidine. dUTP + Cytidine <=> dUDP + CMP (R02372). Catalysed by uridine kinase: PC1C4_05950, udk.
CDP <=> CMP. ATP + CMP <=> ADP + CDP (R00512, EC 2.7.4.25). Catalysed by CMP/dCMP kinase: cmk (PC1C4_10910).
dUMP <=> dCMP. dCMP + H2O <=> dUMP + Ammonia (R01663, EC 3.5.4.12). Catalysed by dCMP deaminase: PC1C4_16770.
dUTP <=> UTP. UTP + Formate <=> dUTP + CO2 + H2O (R11635, EC 1.1.98.6). Catalysed by ribonucleoside-triphosphate reductase (formate): PC1C4_04790.
CTP <=> dCTP. CTP + Formate <=> dCTP + CO2 + H2O (R11636, EC 1.1.98.6). Catalysed by ribonucleoside-triphosphate reductase (formate): PC1C4_04790.
Glutaconyl-1-CoA <=> Crotonoyl-CoA. Glutaconyl-1-CoA <=> Crotonoyl-CoA + CO2 (R03028, EC 1.3.8.6, 7.2.4.5). Catalysed by carboxybiotin decarboxylase: PC1C4_00080, PC1C4_11330.
L-Serine <=> Dehydroalanine. L-Serine <=> Dehydroalanine + H2O (R00590, EC 4.3.1.17). Catalysed by L-serine dehydratase: PC1C4_15920.
L-Serine <=> 5,10-Methylenetetrahydromethanopterin. L-Serine + 5,6,7,8-Tetrahydromethanopterin <=> 5,10-Methylenetetrahydromethanopterin + Glycine + H2O (R09099, EC 2.1.2.1). Catalysed by glycine hydroxymethyltransferase: glyA.
Hydroxyproline <=> L-1-Pyrroline-3-hydroxy-5-carboxylate. Hydroxyproline + NAD+ <=> L-1-Pyrroline-3-hydroxy-5-carboxylate + NADH + H+ (R03291, EC 1.5.1.2). Catalysed by pyrroline-5-carboxylate reductase: proC.
Hydroxyproline <=> L-1-Pyrroline-3-hydroxy-5-carboxylate. Hydroxyproline + NADP+ <=> L-1-Pyrroline-3-hydroxy-5-carboxylate + NADPH + H+ (R03293, EC 1.5.1.2). Catalysed by pyrroline-5-carboxylate reductase: proC.
alpha-D-Ribose 1-phosphate <=> D-Ribose 5-phosphate (R01057, EC 5.4.2.2). Catalysed by phosphoglucomutase: PC1C4_24850.
UMP <=> UTP. UTP + H2O <=> UMP + Diphosphate (R00662, EC 3.6.1.-). Catalysed by nucleoside triphosphate pyrophosphatase: PC1C4_15890.
UMP <=> Uridine. UMP + H2O <=> Uridine + Orthophosphate (R00963, EC 3.1.3.5). Catalysed by 5'-nucleotidase: PC1C4_09600; 5'/3'-nucleotidase: surE.
UMP <=> Uracil. UMP + Diphosphate <=> Uracil + 5-Phospho-alpha-D-ribose 1-diphosphate (R00966, EC 2.4.2.9). Catalysed by uracil phosphoribosyltransferase: PC1C4_04860.
UMP <=> Uridine. UTP + Uridine <=> UDP + UMP (R00967). Catalysed by uridine kinase: PC1C4_05950, udk.
UMP <=> Uridine. GTP + Uridine <=> GDP + UMP (R00968, EC 2.7.1.48). Catalysed by uridine kinase: PC1C4_05950, udk.
UMP <=> Uridine. ITP + Uridine <=> IDP + UMP (R00970). Catalysed by uridine kinase: PC1C4_05950, udk.
UMP <=> Uridine. dGTP + Uridine <=> dGDP + UMP (R01880). Catalysed by uridine kinase: PC1C4_05950, udk.
UMP <=> Uridine. dTTP + Uridine <=> dTDP + UMP (R02097). Catalysed by uridine kinase: PC1C4_05950, udk.
UMP <=> Uridine. dCTP + Uridine <=> dCDP + UMP (R02327). Catalysed by uridine kinase: PC1C4_05950, udk.
UMP <=> Uridine. dUTP + Uridine <=> dUDP + UMP (R02332). Catalysed by uridine kinase: PC1C4_05950, udk.
Thiamin diphosphate <=> Thiamin monophosphate. Thiamin diphosphate + H2O <=> Thiamin monophosphate + Orthophosphate (R00615, EC 3.6.1.-). Catalysed by ribosome biogenesis GTPase / thiamine phosphate phosphatase: rsgA.
Thiamin diphosphate <=> Thiamin triphosphate. Thiamin diphosphate + ADP <=> Thiamin triphosphate + AMP (R11319, EC 2.7.4.3). Catalysed by adenylate kinase: adk.
Inositol 1-phosphate <=> myo-Inositol. Inositol 1-phosphate + H2O <=> myo-Inositol + Orthophosphate (R01185, EC 3.1.3.25). Catalysed by myo-inositol-1(or 4)-monophosphatase: PC1C4_21850.
2-Polyprenyl-6-methoxy-1,4-benzoquinone <=> 2-Polyprenyl-3-methyl-6-methoxy-1,4-benzoquinone. 2-Polyprenyl-6-methoxy-1,4-benzoquinone + S-Adenosyl-L-methionine <=> 2-Polyprenyl-3-methyl-6-methoxy-1,4-benzoquinone + S-Adenosyl-L-homocysteine (R08774). Catalysed by demethylmenaquinone methyltransferase / 2-methoxy-6-polyprenyl-1,4-benzoquinol methylase: menG.
Links Ubiquinol and Ubiquinone. 2 Ubiquinol + Oxygen + 4 H+ <=> 2 Ubiquinone + 2 H2O + 4 H+ (R11325, EC 7.1.1.7). Catalysed by cytochrome bd ubiquinol oxidase subunit I: PC1C4_16210; cytochrome bd ubiquinol oxidase subunit II: PC1C4_16200.
meso-2,6-Diaminoheptanedioate <=> UDP-N-acetylmuramoyl-L-alanyl-gamma-D-glutamyl-meso-2,6-diaminopimelate. ATP + UDP-N-acetylmuramoyl-L-alanyl-D-glutamate + meso-2,6-Diaminoheptanedioate <=> ADP + Orthophosphate + UDP-N-acetylmuramoyl-L-alanyl-gamma-D-glutamyl-meso-2,6-diaminopimelate (R02788, EC 6.3.2.13). Catalysed by UDP-N-acetylmuramoyl-L-alanyl-D-glutamate--2,6-diaminopimelate ligase: murE (PC1C4_08320).
UDP-N-acetylmuramoyl-L-alanyl-gamma-D-glutamyl-meso-2,6-diaminopimelate <=> UDP-N-acetylmuramoyl-L-alanyl-D-glutamyl-6-carboxy-L-lysyl-D-alanyl-D-alanine. ATP + UDP-N-acetylmuramoyl-L-alanyl-gamma-D-glutamyl-meso-2,6-diaminopimelate + D-Alanyl-D-alanine <=> ADP + Orthophosphate + UDP-N-acetylmuramoyl-L-alanyl-D-glutamyl-6-carboxy-L-lysyl-D-alanyl-D-alanine (R04617, EC 6.3.2.10). Catalysed by Alr-MurF fusion protein: PC1C4_00100; UDP-N-acetylmuramoyl-tripeptide--D-alanyl-D-alanine ligase: murF (PC1C4_12560).
UDP-N-acetylmuramoyl-L-alanyl-D-glutamyl-6-carboxy-L-lysyl-D-alanyl-D-alanine <=> Undecaprenyl-diphospho-N-acetylmuramoyl-L-alanyl-D-glutamyl-meso-2,6-diaminopimeloyl-D-alanyl-D-alanine. UDP-N-acetylmuramoyl-L-alanyl-D-glutamyl-6-carboxy-L-lysyl-D-alanyl-D-alanine + di-trans,poly-cis-Undecaprenyl phosphate <=> UMP + Undecaprenyl-diphospho-N-acetylmuramoyl-L-alanyl-D-glutamyl-meso-2,6-diaminopimeloyl-D-alanyl-D-alanine (R05630, EC 2.7.8.13). Catalysed by phospho-N-acetylmuramoyl-pentapeptide-transferase: mraY (PC1C4_08330).
Undecaprenyl-diphospho-N-acetylmuramoyl-L-alanyl-D-glutamyl-meso-2,6-diaminopimeloyl-D-alanyl-D-alanine <=> Undecaprenyl-diphospho-N-acetylmuramoyl-(N-acetylglucosamine)-L-alanyl-D-glutamyl-meso-2,6-diaminopimeloyl-D-alanyl-D-alanine. Undecaprenyl-diphospho-N-acetylmuramoyl-L-alanyl-D-glutamyl-meso-2,6-diaminopimeloyl-D-alanyl-D-alanine + UDP-N-acetyl-alpha-D-glucosamine <=> Undecaprenyl-diphospho-N-acetylmuramoyl-(N-acetylglucosamine)-L-alanyl-D-glutamyl-meso-2,6-diaminopimeloyl-D-alanyl-D-alanine + UDP (R05032, EC 2.4.1.227). Catalysed by UDP-N-acetylglucosamine--N-acetylmuramyl-(pentapeptide) pyrophosphoryl-undecaprenol N-acetylglucosamine transferase: murG (PC1C4_08360).
Sucrose <=> D-Glucose + D-Fructose. Sucrose + H2O <=> D-Fructose + D-Glucose (R00801, EC 3.2.1.20). Catalysed by alpha-glucosidase: PC1C4_10170, PC1C4_13230, PC1C4_15230.
